Transport in Lactobacillus jensenii 1153
Subsystem of Lactobacillus jensenii 1153 (Tjmoutinho/Lactobacillus), a genome-scale metabolic model of Lactobacillus jensenii 1153. It holds 95 reactions and 56 genes.
The model file names no subsystems; reactions are grouped by the subsystem or pathway that their identifiers have in BiGG, VMH, KEGG or MetaCyc, so a group may be only a fragment of its pathway.

reaction | equation | compartment | EC | gene rule | PMID
hydrogenase (ubiquinone-8: 2 protons) | 2 H+ [cytosol] + H2 [cytosol] + Ubiquinone-8 [cytosol] => 2 H+ [extracellular] + Ubiquinol-8 [cytosol] | several | 1.18.99.1 | 440497_._10_._peg_._1377 | -
L-methionine R-oxide transport via ABC system | H2O [cytosol] + ATP [cytosol] + L-methionine R-oxide [extracellular] => ADP [cytosol] + Phosphate [cytosol] + H+ [cytosol] + L-methionine R-oxide [cytosol] | several | - | 440497_._10_._peg_._1046 and 440497_._10_._peg_._1048 | -
Lead (Pb+2) ABC transporter | H2O [cytosol] + ATP [cytosol] + Pb [cytosol] => ADP [cytosol] + Phosphate [cytosol] + H+ [cytosol] + Pb [extracellular] | several | - | 440497_._10_._peg_._1236 | -
glycine transport in/out via proton symport | Glycine [extracellular] + H+ [extracellular] <=> Glycine [cytosol] + H+ [cytosol] | several | 2.A.3.1.- | 440497_._10_._peg_._345 or 440497_._10_._peg_._350 | -
oligopeptide-transporting ATPase | H2O [cytosol] + ATP [cytosol] + L-alanylglycine [extracellular] => ADP [cytosol] + Phosphate [cytosol] + H+ [cytosol] + L-alanylglycine [cytosol] | several | 3.6.3.23, 3.A.1.5.- | 440497_._10_._peg_._1292 or 440497_._10_._peg_._1291 or (440497_._10_._peg_._1293 or 440497_._10_._peg_._1294 or 440497_._10_._peg_._1295) | -
Dipeptide transport via ABC system (ala-thr) | H2O [cytosol] + ATP [cytosol] + ala-L-Thr-L [extracellular] => ADP [cytosol] + Phosphate [cytosol] + H+ [cytosol] + ala-L-Thr-L [cytosol] | several | 3.A.1.5.- | 440497_._10_._peg_._1292 or 440497_._10_._peg_._1291 or (440497_._10_._peg_._1293 or 440497_._10_._peg_._1294 or 440497_._10_._peg_._1295) | -
phosphate ABC transporter permease protein | PPi [cytosol] + H+ [cytosol] => PPi [extracellular] + H+ [extracellular] | several | - | 440497_._10_._peg_._1114 | -
Dipeptide transport via ABC system (ala-glu) | H2O [cytosol] + ATP [cytosol] + ala-L-glu-L [extracellular] => ADP [cytosol] + Phosphate [cytosol] + H+ [cytosol] + ala-L-glu-L [cytosol] | several | 3.A.1.5.- | 440497_._10_._peg_._1292 or 440497_._10_._peg_._1291 or (440497_._10_._peg_._1293 or 440497_._10_._peg_._1294 or 440497_._10_._peg_._1295) | -
salicin transport via PEP:Pyr PTS | Phosphoenolpyruvate [cytosol] + Salicin [extracellular] <=> Pyruvate [cytosol] + Salicin-6P [cytosol] | several | - | 440497_._10_._peg_._1160 and 440497_._10_._peg_._463 and 440497_._10_._peg_._463 and 440497_._10_._peg_._463 | -
D-glucosamine transport via PEP:Pyr PTS | Phosphoenolpyruvate [cytosol] + GLUM [extracellular] <=> Pyruvate [cytosol] + D-Glucosamine phosphate [cytosol] | several | - | 440497_._10_._peg_._1160 | -
D-fructose transport via PEP:Pyr PTS | Phosphoenolpyruvate [cytosol] + D-Fructose [extracellular] <=> Pyruvate [cytosol] + D-fructose-1-phosphate [cytosol] | several | - | 440497_._10_._peg_._1160 and 440497_._10_._peg_._405 and 440497_._10_._peg_._405 and 440497_._10_._peg_._405 | -
mannitol transport via PEP:Pyr PTS | Phosphoenolpyruvate [cytosol] + D-Mannitol [extracellular] <=> Pyruvate [cytosol] + D-mannitol-1-phosphate [cytosol] | several | - | 440497_._10_._peg_._1160 | -
maltose transport via PEP:Pyr PTS | Phosphoenolpyruvate [cytosol] + Maltose [extracellular] <=> Pyruvate [cytosol] + maltose-6-phosphate [cytosol] | several | - | 440497_._10_._peg_._1160 | -
sucrose transport via PEP:Pyr PTS | Phosphoenolpyruvate [cytosol] + Sucrose [extracellular] <=> Pyruvate [cytosol] + 6-Phosphosucrose [cytosol] | several | - | 440497_._10_._peg_._1160 | -
Galactitol transport via PEP:Pyr PTS | Phosphoenolpyruvate [cytosol] + Dulcose [extracellular] <=> Pyruvate [cytosol] + Galactitol 1-phosphate [cytosol] | several | - | 440497_._10_._peg_._1160 | -
N-Acetyl-D-glucosamine transport via PEP:Pyr PTS | Phosphoenolpyruvate [cytosol] + N-Acetyl-D-glucosamine [extracellular] <=> Pyruvate [cytosol] + N-Acetyl-D-glucosamine 6-phosphate [cytosol] | several | - | 440497_._10_._peg_._1160 | -
arbutin transport via PEP:Pyr PTS | Phosphoenolpyruvate [cytosol] + Ursin [extracellular] <=> Pyruvate [cytosol] + Arbutin-6P [cytosol] | several | - | 440497_._10_._peg_._1160 and 440497_._10_._peg_._463 and 440497_._10_._peg_._463 and 440497_._10_._peg_._463 | -
Lactose transport via PEP:Pyr PTS | Phosphoenolpyruvate [cytosol] + LACT [extracellular] <=> Pyruvate [cytosol] + Lactose-6-phosphate [cytosol] | several | - | 440497_._10_._peg_._1538 or 440497_._10_._peg_._1536 or 440497_._10_._peg_._1538 | -
D-sorbitol transport via PEP:Pyr PTS | Phosphoenolpyruvate [cytosol] + Sorbitol [extracellular] <=> Pyruvate [cytosol] + Sorbitol 6-phosphate [cytosol] | several | - | 440497_._10_._peg_._1160 | -
D-mannose transport via PEP:Pyr PTS | Phosphoenolpyruvate [cytosol] + D-Mannose [extracellular] <=> Pyruvate [cytosol] + D-mannose-6-phosphate [cytosol] | several | - | 440497_._10_._peg_._347 or (440497_._10_._peg_._1160 and 440497_._10_._peg_._348 and 440497_._10_._peg_._349 and 440497_._10_._peg_._349) | -
D-glucose transport via PEP:Pyr PTS | D-Glucose [extracellular] + Phosphoenolpyruvate [cytosol] <=> Pyruvate [cytosol] + D-glucose-6-phosphate [cytosol] | several | - | 440497_._10_._peg_._1160 | -
trehalose transport via PEP:Pyr PTS | Phosphoenolpyruvate [cytosol] + TRHL [extracellular] <=> Pyruvate [cytosol] + Trehalose 6-phosphate [cytosol] | several | - | 440497_._10_._peg_._1160 and 440497_._10_._peg_._722 and 440497_._10_._peg_._722 | -
cellobiose transport via PEP:Pyr PTS | Phosphoenolpyruvate [cytosol] + CELB [extracellular] <=> Pyruvate [cytosol] + cellobiose 6-phoshate [cytosol] | several | - | ((440497_._10_._peg_._1129 or 440497_._10_._peg_._1493 or 440497_._10_._peg_._1539 or 440497_._10_._peg_._181) and 440497_._10_._peg_._182) or 440497_._10_._peg_._183 | -
Cadmium-translocating P-type ATPase | H2O [cytosol] + ATP [cytosol] + Cd2+ [cytosol] => ADP [cytosol] + Phosphate [cytosol] + H+ [cytosol] + Cd2+ [extracellular] | several | 3.6.3.3, 3.6.3.46, 3.A.3.-.- | 440497_._10_._peg_._1236 | -
ATP phosphohydrolase (glycerol-3-phosphate-importing) | H2O [cytosol] + ATP [cytosol] + Glycerol-3-phosphate [extracellular] => ADP [cytosol] + Phosphate [cytosol] + H+ [cytosol] + Glycerol-3-phosphate [cytosol] | several | 3.6.3.20, 7.6.2.j | 440497_._10_._peg_._370 or 440497_._10_._peg_._368 | -
H2Ot5 | H2O [cytosol] => H2O [extracellular] | several | - | - | -
Na+/glutamate symport | L-Glutamate [extracellular] + Na+ [extracellular] <=> L-Glutamate [cytosol] + Na+ [cytosol] | several | - | 440497_._10_._peg_._1321 | -
oligopeptide-transporting ATPase | H2O [cytosol] + ATP [cytosol] + Cys-Gly [extracellular] => ADP [cytosol] + Phosphate [cytosol] + H+ [cytosol] + Cys-Gly [cytosol] | several | 3.6.3.23, 3.A.1.5.- | 440497_._10_._peg_._1292 or 440497_._10_._peg_._1291 or (440497_._10_._peg_._1293 or 440497_._10_._peg_._1294 or 440497_._10_._peg_._1295) | -
arginine/ornithine antiporter | L-Arginine [extracellular] + Ornithine [cytosol] <=> L-Arginine [cytosol] + Ornithine [extracellular] | several | - | 440497_._10_._peg_._1498 or 440497_._10_._peg_._252 or 440497_._10_._peg_._253 | -
oligopeptide-transporting ATPase | H2O [cytosol] + ATP [cytosol] + Gly-Met [extracellular] => ADP [cytosol] + Phosphate [cytosol] + H+ [cytosol] + Gly-Met [cytosol] | several | 3.6.3.23, 3.A.1.5.- | 440497_._10_._peg_._1292 or 440497_._10_._peg_._1291 or (440497_._10_._peg_._1293 or 440497_._10_._peg_._1294 or 440497_._10_._peg_._1295) | -
phosphate-transporting ATPase | H2O [cytosol] + ATP [cytosol] + Phosphate [extracellular] <=> ADP [cytosol] + 2 Phosphate [cytosol] + H+ [cytosol] | several | 3.6.3.27, 3.A.1.7.-, 7.3.2.1 | 440497_._10_._peg_._1315 and 440497_._10_._peg_._1316 and 440497_._10_._peg_._1317 and 440497_._10_._peg_._1318 | -
nonpolar-amino-acid-transporting ATPase | H2O [cytosol] + ATP [cytosol] + L-Methionine [extracellular] => ADP [cytosol] + Phosphate [cytosol] + L-Methionine [cytosol] + H+ [cytosol] | several | 3.6.3.22 | 440497_._10_._peg_._1046 and 440497_._10_._peg_._1048 | -
cytochrome oxidase bo3 (ubiquinol-8: 2.5 protons) | 0.5 O2 [cytosol] + 2.5 H+ [cytosol] + Ubiquinol-8 [cytosol] => H2O [cytosol] + 2.5 H+ [extracellular] + Ubiquinone-8 [cytosol] | several | - | 440497_._10_._peg_._1376 and 440497_._10_._peg_._1377 | -
zinc transport via ABC system | H2O [cytosol] + ATP [cytosol] + Zn2+ [extracellular] => ADP [cytosol] + Phosphate [cytosol] + Zn2+ [cytosol] + H+ [cytosol] | several | 3.A.1.15.-, 7.2.2.s | 440497_._10_._peg_._403 | -
oligopeptide-transporting ATPase | H2O [cytosol] + ATP [cytosol] + ala-L-asp-L [extracellular] => ADP [cytosol] + Phosphate [cytosol] + H+ [cytosol] + ala-L-asp-L [cytosol] | several | 3.6.3.23, 3.A.1.5.- | 440497_._10_._peg_._1292 or 440497_._10_._peg_._1291 or (440497_._10_._peg_._1293 or 440497_._10_._peg_._1294 or 440497_._10_._peg_._1295) | -
Gly-Phe ABC transporters | H2O [cytosol] + ATP [cytosol] + Gly-Phe [extracellular] => ADP [cytosol] + Phosphate [cytosol] + H+ [cytosol] + Gly-Phe [cytosol] | several | 3.A.1.5.- | 440497_._10_._peg_._1292 or 440497_._10_._peg_._1291 or (440497_._10_._peg_._1293 or 440497_._10_._peg_._1294 or 440497_._10_._peg_._1295) | -
D-serine transport via proton symport | H+ [extracellular] + D-Serine [extracellular] <=> H+ [cytosol] + D-Serine [cytosol] | several | 2.A.3.1.- | 440497_._10_._peg_._345 or 440497_._10_._peg_._350 | -
SERt2 | L-Serine [extracellular] + H+ [extracellular] <=> L-Serine [cytosol] + H+ [cytosol] | several | 2.A.42.-.- | 440497_._10_._peg_._345 or 440497_._10_._peg_._350 | -
D-methionine transport via ABC system | H2O [cytosol] + ATP [cytosol] + D-Methionine [extracellular] => ADP [cytosol] + Phosphate [cytosol] + H+ [cytosol] + D-Methionine [cytosol] | several | 7.4.2.j | 440497_._10_._peg_._1046 and 440497_._10_._peg_._1048 | -
Gly-Cys ABC transporters | H2O [cytosol] + ATP [cytosol] + Gly-Cys [extracellular] => ADP [cytosol] + Phosphate [cytosol] + H+ [cytosol] + Gly-Cys [cytosol] | several | 3.A.1.5.- | 440497_._10_._peg_._1292 or 440497_._10_._peg_._1291 or (440497_._10_._peg_._1293 or 440497_._10_._peg_._1294 or 440497_._10_._peg_._1295) | -
Xanthine ion-coupled transport | H+ [extracellular] + XAN [extracellular] <=> H+ [cytosol] + XAN [cytosol] | several | 2.A.40.-.- | 440497_._10_._peg_._765 | -
oligopeptide-transporting ATPase | H2O [cytosol] + ATP [cytosol] + Gly-Gln [extracellular] => ADP [cytosol] + Phosphate [cytosol] + H+ [cytosol] + Gly-Gln [cytosol] | several | 3.6.3.23, 3.A.1.5.- | 440497_._10_._peg_._1292 or 440497_._10_._peg_._1291 or (440497_._10_._peg_._1293 or 440497_._10_._peg_._1294 or 440497_._10_._peg_._1295) | -
riboflavin transport in via proton symport | H+ [extracellular] + Riboflavin [extracellular] <=> H+ [cytosol] + Riboflavin [cytosol] | several | - | 440497_._10_._peg_._525 | -
D-alanine transport via proton symport | H+ [extracellular] + D-Alanine [extracellular] <=> H+ [cytosol] + D-Alanine [cytosol] | several | 2.A.3.1.- | (440497_._10_._peg_._345 or 440497_._10_._peg_._350) or (440497_._10_._peg_._345 or 440497_._10_._peg_._350) | -
Na+/malate symporter | L-Malate [extracellular] + Na+ [extracellular] <=> L-Malate [cytosol] + Na+ [cytosol] | several | - | 440497_._10_._peg_._1480 or 440497_._10_._peg_._1509 | -
Maltose permease MAL31 | H+ [extracellular] + L-Malate [extracellular] <=> H+ [cytosol] + L-Malate [cytosol] | several | 2.A.56.-.- | 440497_._10_._peg_._1480 or 440497_._10_._peg_._1509 | -
monosaccharide-transporting ATPase | H2O [cytosol] + ATP [cytosol] + Thyminose [extracellular] => ADP [cytosol] + Phosphate [cytosol] + H+ [cytosol] + Thyminose [cytosol] | several | 3.6.3.17 | 440497_._10_._peg_._1487 and 440497_._10_._peg_._1488 and 440497_._10_._peg_._1489 | -
L-lactate reversible transport via proton symport | H+ [extracellular] + L-Lactate [extracellular] <=> H+ [cytosol] + L-Lactate [cytosol] | several | - | 440497_._10_._peg_._400 | -
Inorganic phosphate transporter | Phosphate [cytosol] + H+ [cytosol] => Phosphate [extracellular] + H+ [extracellular] | several | 2.A.20.-.- | 440497_._10_._peg_._1114 | -
Gly-Try ABC transporters | H2O [cytosol] + ATP [cytosol] + Gly-Tyr [extracellular] => ADP [cytosol] + Phosphate [cytosol] + H+ [cytosol] + Gly-Tyr [cytosol] | several | 3.A.1.5.- | 440497_._10_._peg_._1292 or 440497_._10_._peg_._1291 or (440497_._10_._peg_._1293 or 440497_._10_._peg_._1294 or 440497_._10_._peg_._1295) | -
ATP phosphohydrolase (ferric-ion-transporting) | H2O [cytosol] + ATP [cytosol] + fe3 [extracellular] => ADP [cytosol] + Phosphate [cytosol] + H+ [cytosol] + fe3 [cytosol] | several | 3.6.3.30, 7.2.2.e | - | -
Proton sodium antiport | H+ [cytosol] + Na+ [extracellular] <=> H+ [extracellular] + Na+ [cytosol] | several | - | 440497_._10_._peg_._962 or 440497_._10_._peg_._962 | -
cobalt transport in/out via permease (no H+) | Co2+ [cytosol] <=> Co2+ [extracellular] | several | - | 440497_._10_._peg_._364 | -
L-methionine S-oxide transport via ABC system | H2O [cytosol] + ATP [cytosol] + L-Methionine S-oxide [extracellular] => ADP [cytosol] + Phosphate [cytosol] + H+ [cytosol] + L-Methionine S-oxide [cytosol] | several | - | 440497_._10_._peg_._1046 and 440497_._10_._peg_._1048 | -
Transport of a-ketoglutarate, extracellular | 2-Oxoglutarate [extracellular] + H+ [extracellular] <=> 2-Oxoglutarate [cytosol] + H+ [cytosol] | several | 2.A.1.6.- | 440497_._10_._peg_._1480 or 440497_._10_._peg_._1509 | -
Mercury (Hg+2) ABC transporter | H2O [cytosol] + ATP [cytosol] + Hg2+ [cytosol] => ADP [cytosol] + Phosphate [cytosol] + H+ [cytosol] + Hg2+ [extracellular] | several | - | 440497_._10_._peg_._1236 | -
oligopeptide-transporting ATPase | H2O [cytosol] + ATP [cytosol] + Ala-Leu [extracellular] => ADP [cytosol] + Phosphate [cytosol] + H+ [cytosol] + Ala-Leu [cytosol] | several | 3.6.3.23, 3.A.1.5.- | 440497_._10_._peg_._1292 or 440497_._10_._peg_._1291 or (440497_._10_._peg_._1293 or 440497_._10_._peg_._1294 or 440497_._10_._peg_._1295) | -
oligopeptide-transporting ATPase | H2O [cytosol] + ATP [cytosol] + gly-asp-L [extracellular] => ADP [cytosol] + Phosphate [cytosol] + H+ [cytosol] + gly-asp-L [cytosol] | several | 3.6.3.23 | 440497_._10_._peg_._1292 or 440497_._10_._peg_._1291 or (440497_._10_._peg_._1293 or 440497_._10_._peg_._1294 or 440497_._10_._peg_._1295) | -
cytochrome oxidase bd (menaquinol-8: 2 protons) | 0.5 O2 [cytosol] + 2 H+ [cytosol] + Menaquinol 8 [cytosol] => H2O [cytosol] + 2 H+ [extracellular] + Menaquinone 8 [cytosol] | several | - | 440497_._10_._peg_._1377 or 440497_._10_._peg_._1376 | -
Hypoxanthine ion-coupled transport | H+ [extracellular] + HYXN [extracellular] <=> H+ [cytosol] + HYXN [cytosol] | several | - | 440497_._10_._peg_._828 or 440497_._10_._peg_._829 | -
Dipeptide transport via ABC system (gly-pro-L) | H2O [cytosol] + ATP [cytosol] + gly-pro-L [extracellular] => ADP [cytosol] + Phosphate [cytosol] + H+ [cytosol] + gly-pro-L [cytosol] | several | 3.A.1.5.- | 440497_._10_._peg_._1292 or 440497_._10_._peg_._1291 or (440497_._10_._peg_._1293 or 440497_._10_._peg_._1294 or 440497_._10_._peg_._1295) | -
Gly-Leu ABC transporters | H2O [cytosol] + ATP [cytosol] + Gly-Leu [extracellular] => ADP [cytosol] + Phosphate [cytosol] + H+ [cytosol] + Gly-Leu [cytosol] | several | 3.A.1.5.- | 440497_._10_._peg_._1292 or 440497_._10_._peg_._1291 or (440497_._10_._peg_._1293 or 440497_._10_._peg_._1294 or 440497_._10_._peg_._1295) | -
ABC-type manganese permease complex | H2O [cytosol] + ATP [cytosol] + Mn2+ [extracellular] => ADP [cytosol] + Phosphate [cytosol] + Mn2+ [cytosol] + H+ [cytosol] | several | 3.6.3.35, 3.A.1.15.-, 7.2.2.c | 440497_._10_._peg_._761 | -
O2 transport via diffusion | O2 [extracellular] <=> O2 [cytosol] | several | - | - | -
Dipeptide transport via ABC system (gly-glu) | H2O [cytosol] + ATP [cytosol] + gly-glu-L [extracellular] => ADP [cytosol] + Phosphate [cytosol] + H+ [cytosol] + gly-glu-L [cytosol] | several | - | 440497_._10_._peg_._1292 or 440497_._10_._peg_._1291 or (440497_._10_._peg_._1293 or 440497_._10_._peg_._1294 or 440497_._10_._peg_._1295) | -
oligopeptide-transporting ATPase | H2O [cytosol] + ATP [cytosol] + Ala-Gln [extracellular] => ADP [cytosol] + Phosphate [cytosol] + H+ [cytosol] + Ala-Gln [cytosol] | several | 3.6.3.23, 3.A.1.5.- | 440497_._10_._peg_._1292 or 440497_._10_._peg_._1291 or (440497_._10_._peg_._1293 or 440497_._10_._peg_._1294 or 440497_._10_._peg_._1295) | -
Uracil permease | H+ [extracellular] + Uracil [extracellular] <=> H+ [cytosol] + Uracil [cytosol] | several | 2.A.40.-.- | 440497_._10_._peg_._1320 | -
Dipeptide transport via ABC system (met-ala) | H2O [cytosol] + ATP [cytosol] + met-L-ala-L [extracellular] => ADP [cytosol] + Phosphate [cytosol] + H+ [cytosol] + met-L-ala-L [cytosol] | several | 3.A.1.5.- | 440497_._10_._peg_._1292 or 440497_._10_._peg_._1291 or (440497_._10_._peg_._1293 or 440497_._10_._peg_._1294 or 440497_._10_._peg_._1295) | -
Dipeptide transport via ABC system (gly-asn) | H2O [cytosol] + ATP [cytosol] + gly-asn-L [extracellular] => ADP [cytosol] + Phosphate [cytosol] + H+ [cytosol] + gly-asn-L [cytosol] | several | 3.A.1.5.- | 440497_._10_._peg_._1292 or 440497_._10_._peg_._1291 or (440497_._10_._peg_._1293 or 440497_._10_._peg_._1294 or 440497_._10_._peg_._1295) | -
oligopeptide-transporting ATPase | H2O [cytosol] + ATP [cytosol] + Ala-His [extracellular] => ADP [cytosol] + Phosphate [cytosol] + H+ [cytosol] + Ala-His [cytosol] | several | 3.6.3.23, 3.A.1.5.- | 440497_._10_._peg_._1292 or 440497_._10_._peg_._1291 or (440497_._10_._peg_._1293 or 440497_._10_._peg_._1294 or 440497_._10_._peg_._1295) | -
thiamine transport via ABC system | H2O [cytosol] + ATP [cytosol] + Thiamin [extracellular] => ADP [cytosol] + Phosphate [cytosol] + H+ [cytosol] + Thiamin [cytosol] | several | 7.6.2.p | 440497_._10_._peg_._138 and 440497_._10_._peg_._139 | -
CO2 transporter via diffusion | CO2 [extracellular] <=> CO2 [cytosol] | several | - | - | -
folate transport via proton simport | H+ [extracellular] + Folate [extracellular] => H+ [cytosol] + Folate [cytosol] | several | - | - | -
Octadecanoate transport via proton symport | H+ [extracellular] + ocdca [extracellular] => H+ [cytosol] + ocdca [cytosol] | several | - | - | -
M-diaminopimelic acid ABC transport | H2O [cytosol] + ATP [cytosol] + meso-2,6-Diaminopimelate [extracellular] => ADP [cytosol] + Phosphate [cytosol] + H+ [cytosol] + meso-2,6-Diaminopimelate [cytosol] | several | 7.4.2.- | - | -
L-lysine reversible transport via proton symport | L-Lysine [extracellular] + H+ [extracellular] => L-Lysine [cytosol] + H+ [cytosol] | several | - | - | -
chlorideion transport out via diffusion | Cl- [extracellular] => Cl- [cytosol] | several | - | - | -
NMN permease | Nicotinamide ribonucleotide [extracellular] => Nicotinamide ribonucleotide [cytosol] | several | - | - | -
CoA transporter | CoA [extracellular] => CoA [cytosol] | several | - | - | -
potassium transport out via proton antiport | H+ [cytosol] + K+ [extracellular] => H+ [extracellular] + K+ [cytosol] | several | 2.A.37.-.- | - | -
L-valine transport in via proton symport | H+ [extracellular] + L-Valine [extracellular] => H+ [cytosol] + L-Valine [cytosol] | several | - | - | -
Heme transport via ABC system | H2O [cytosol] + ATP [cytosol] + Heme [extracellular] => ADP [cytosol] + Phosphate [cytosol] + Heme [cytosol] + H+ [cytosol] | several | - | - | -
spermidine transport via ABC system | H2O [cytosol] + ATP [cytosol] + Spermidine [extracellular] => ADP [cytosol] + Phosphate [cytosol] + H+ [cytosol] + Spermidine [cytosol] | several | 3.6.3.31 | - | -
Menaquinone transport | Menaquinone 7 [extracellular] => Menaquinone 7 [cytosol] | several | - | - | -
L-tryptophan transport in via proton symport | L-Tryptophan [extracellular] + H+ [extracellular] => L-Tryptophan [cytosol] + H+ [cytosol] | several | 2.A.3.1.- | - | -
Branched chain amino acid:H+ symporter (Isoleucine) | H+ [extracellular] + L-Isoleucine [extracellular] => H+ [cytosol] + L-Isoleucine [cytosol] | several | - | - | -
sulfate transport in via proton symport | Sulfate [extracellular] + H+ [extracellular] => Sulfate [cytosol] + H+ [cytosol] | several | 2.A.53.-.- | - | -
calcium transport in/out via proton antiporter | Ca2+ [extracellular] + H+ [cytosol] => Ca2+ [cytosol] + H+ [extracellular] | several | 2.A.19.-.- | - | -
Pantothenate sodium symporter | PAN [extracellular] + Na+ [extracellular] => PAN [cytosol] + Na+ [cytosol] | several | - | - | -
Copper transport via ABC system | H2O [cytosol] + ATP [cytosol] + Cu2+ [extracellular] => ADP [cytosol] + Phosphate [cytosol] + Cu2+ [cytosol] + H+ [cytosol] | several | - | 440497_._10_._peg_._1236 | -
Copper-transporting ATPase | H2O [cytosol] + ATP [cytosol] + Cu2+ [cytosol] => ADP [cytosol] + Phosphate [cytosol] + Cu2+ [extracellular] + H+ [cytosol] | several | 3.6.3.-, 3.6.3.4, 3.A.3.-.- | 440497_._10_._peg_._1236 | -
Mg2+-importing ATPase | H2O [cytosol] + ATP [cytosol] + Mg [extracellular] => ADP [cytosol] + Phosphate [cytosol] + H+ [cytosol] + Mg [cytosol] | several | 3.6.3.2, 7.2.2.m | - | -
magnesium transport in/out via permease (no H+) | Mg [cytosol] <=> Mg [extracellular] | several | 1.A.35.-.- | 440497_._10_._peg_._364 | -
monosaccharide-transporting ATPase | H2O [cytosol] + ATP [cytosol] + D-Ribose [extracellular] => ADP [cytosol] + Phosphate [cytosol] + H+ [cytosol] + D-Ribose [cytosol] | several | 3.6.3.17 | (440497_._10_._peg_._1487 and 440497_._10_._peg_._1488 and 440497_._10_._peg_._1489) or 440497_._10_._peg_._689 | -
D-ribose transport out via ABC system | H2O [cytosol] + ATP [cytosol] + D-Ribose [cytosol] => ADP [cytosol] + Phosphate [cytosol] + H+ [cytosol] + D-Ribose [extracellular] | several | 3.A.1.2.- | 440497_._10_._peg_._1487 and 440497_._10_._peg_._1488 and 440497_._10_._peg_._1489 | -